One subsystem of Lactobacillus brevis EW (Tjmoutinho/Lactobacillus), a genome-scale metabolic model of Levilactobacillus brevis EW: 9 reactions and 4 genes.
The model file names no subsystems; reactions are grouped by the subsystem or pathway that their identifiers have in BiGG, VMH, KEGG or MetaCyc, so a group may be only a fragment of its pathway.

1. L-Tyrosine:2-oxoglutarate aminotransferase, EC 2.6.1.1, 2.6.1.5, 2.6.1.57
   2-Oxoglutarate + L-Tyrosine <=> L-Glutamate + p-hydroxyphenylpyruvate  (cytosol)
   Genes: 1350467_._3_._peg_._1917 or 1350467_._3_._peg_._268

2. O-Succinylbenzoate:CoA ligase (AMP-forming), EC 6.2.1.26
   ATP + CoA + Succinylbenzoate => PPi + AMP + H+ + Succinylbenzoyl-CoA  (cytosol)
   Genes: 1350467_._3_._peg_._1431

3. 4-(2-carboxyphenyl)-4-oxobutanoyl-CoA dehydratase (cyclizing), EC 4.1.3.36
   H+ + Succinylbenzoyl-CoA => H2O + 1,4-Dihydroxy-2-naphthoyl-CoA  (cytosol)
   Genes: 1350467_._3_._peg_._1432

4. S-adenosyl-L-methionine:3-(all-trans-octaprenyl)benzene-1,2-diol 2-O-methyltransferase, EC 2.1.1.222
   S-Adenosyl-L-methionine + 2-Octaprenyl-6-hydroxyphenol => S-Adenosyl-homocysteine + H+ + 2-Octaprenyl-6-methoxyphenol  (cytosol)

5. rxn03397_c, EC 2.1.1.201
   S-Adenosyl-L-methionine + 2-Octaprenyl-6-methoxy-1,4-benzoquinone => S-Adenosyl-homocysteine + H+ + 2-Octaprenyl-3-methyl-6-methoxy-1,4-benzoquinone  (cytosol)

6. 2-Octaprenyl-3-methyl-6-methoxy-1,4-benzoquinone ,NADPH2:oxygen oxidoreductase, EC 1.14.13.-
   NADPH + O2 + H+ + 2-Octaprenyl-3-methyl-6-methoxy-1,4-benzoquinone => H2O + NADP + 2-Octaprenyl-3-methyl-5-hydroxy-6-methoxy-1,4-benzoquinone  (cytosol)

7. 3-demethylubiquinone-9 3-o-methyltransferase, EC 2.1.1.64
   S-Adenosyl-L-methionine + 2-Octaprenyl-3-methyl-5-hydroxy-6-methoxy-1,4-benzoquinone => S-Adenosyl-homocysteine + H+ + Ubiquinone-8  (cytosol)

8. all-trans-octaprenyl-diphosphate:4-hydroxybenzoate 3-octaprenyltransferase, EC 2.5.1.-, 2.5.1.39
   4-Hydroxybenzoate + Farnesylfarnesylgeraniol => PPi + H+ + 3-Octaprenyl-4-hydroxybenzoate  (cytosol)

9. 3-octaprenyl-4-hydroxybenzoate carboxy-lyase, EC 4.1.1.-
   H+ + 3-Octaprenyl-4-hydroxybenzoate => CO2 + 2-Octaprenylphenol  (cytosol)

Genes: 1350467_._3_._peg_._1917, 1350467_._3_._peg_._268, 1350467_._3_._peg_._1432, 1350467_._3_._peg_._1431

Subsystem: Ubiquinone and other terpenoid-quinone biosynthesis